One subsystem of KBase model GCF_001267925.1, a genome-scale metabolic model of Herbaspirillum hiltneri N3: 4 reactions and 8 genes.
The model file names no subsystems; reactions are grouped by the subsystem or pathway that their identifiers have in BiGG, VMH, KEGG or MetaCyc, so a group may be only a fragment of its pathway.

- D-Galactonate → H2O + 2-Dehydro-3-deoxy-D-galactonate in the cytosol. D-Galactonate hydro-lyase (EC 4.2.1.6), encoded by F506_RS07240.
- ATP + 2-Dehydro-3-deoxy-D-galactonate ⇌ ADP + H+ + 2-Dehydro-3-deoxy-D-galactonate 6-phosphate in the cytosol. ATP:2-dehydro-3-deoxy-galactonokinase (EC 2.7.1.178, 2.7.1.58), encoded by F506_RS02130 and F506_RS07250.
- 2-Dehydro-3-deoxy-D-galactonate 6-phosphate ⇌ Pyruvate + Glyceraldehyde3-phosphate in the cytosol. 2-dehydro-3-deoxy-D-galactonate-6-phosphate D-glyceraldehyde-3-phosphate-lyase (pyruvate-forming) (EC 4.1.2.21, 4.1.2.55), encoded by F506_RS02125 and F506_RS07245.
- UDP-glucose ⇌ UDP-galactose in the cytosol. UDPglucose 4-epimerase (EC 5.1.3.2), encoded by F506_RS00445 and F506_RS12820 and F506_RS19945.

Subsystem: Galactose metabolism